modelSbo (franciscozorrilla/Chalmers-iGEM2018): Glutathione metabolism
Organism: an organism or community that the file does not name
21 reactions and 29 genes.

reaction | equation | compartment | EC | gene rule | PMID
gamma-glutamylcysteine synthetase | ATP + L-cysteine + L-glutamate → ADP + H+ + L-gamma-glutamyl-L-cysteine + phosphate | cytoplasm | 6.3.2.2 | KQC43064.1 | -
glutathione synthetase | ATP + L-gamma-glutamyl-L-cysteine + L-glycine → ADP + glutathione + H+ + phosphate | cytoplasm | 6.3.2.3 | KQC41182.1 | -
g-glutamyltransferase | glutathione + L-alanine → L-cysteinylglycine + L-gamma-glutamyl-L-alanine | cytoplasm | 2.3.2.2, 3.4.19.13 | KQC42384.1 | -
glutathione peridoxase | 2 glutathione + hydrogen peroxide ⇌ glutathione disulfide + 2 H2O | cytoplasm | 1.11.1.15, 1.11.1.9 | KQC41551.1 or KQC42656.1 or KQC43174.1 or KQC44501.1 or KQC45294.1 or KQC45640.1 | -
glutathione oxidoreductase | glutathione disulfide + H+ + NADPH → 2 glutathione + NADP(+) | cytoplasm | 1.8.1.7 | (KQC44869.1 and KQC40540.1) or KQC44223.1 or (KQC44501.1 and KQC40540.1) or (KQC45294.1 and KQC40540.1) | -
glucose 6-phosphate dehydrogenase | D-glucose 6-phosphate + NADP(+) → 6-O-phosphono-D-glucono-1,5-lactone + H+ + NADPH | cytoplasm | 1.1.1.49 | KQC41560.1 | -
isocitrate dehydrogenase (NADP) | isocitrate + NADP(+) ⇌ 2-oxoglutarate + carbon dioxide + NADPH | cytoplasm | 1.1.1.42 | KQC41362.1 or KQC42281.1 or KQC45020.1 | -
phosphogluconate dehydrogenase | 6-phospho-D-gluconate + NADP(+) → carbon dioxide + D-ribulose 5-phosphate + NADPH | cytoplasm | 1.1.1.44 | KQC43395.1 or KQC43650.1 | -
glutathione oxidoreductase | glutathione disulfide + H+ + NADPH → 2 glutathione + NADP(+) | mitochondrion | 1.8.1.7 | KQC40569.1 and KQC40540.1 | -
isocitrate dehydrogenase | isocitrate + NADP(+) → 2-oxoglutarate + carbon dioxide + NADPH | mitochondrion | 1.1.1.42 | KQC41362.1 or KQC42281.1 or KQC45020.1 | -
isocitrate dehydrogenase (NADP+), peroxisomal | isocitrate + NADP(+) → 2-oxoglutarate + carbon dioxide + NADPH | peroxisome | 1.1.1.42 | KQC41362.1 or KQC42281.1 or KQC45020.1 | -
ornithine decarboxylase | H+ + ornithine → carbon dioxide + putrescine | cytoplasm | 4.1.1.17 | KQC42792.1 | -
spermidine synthase | putrescine + S-adenosylmethioninamine → 5'-S-methyl-5'-thioadenosine + H+ + spermidine | cytoplasm | 2.5.1.16 | KQC40678.1 or KQC42265.1 | -
spermine synthase | S-adenosylmethioninamine + spermidine → 5'-S-methyl-5'-thioadenosine + H+ + spermine | cytoplasm | 2.5.1.22 | KQC40678.1 or KQC42265.1 | -
ribonucleotide reductase | ADP + TRX1 → dADP + H2O + TRX1 disulphide | cytoplasm | 1.17.4.1 | KQC42993.1 or KQC43272.1 or KQC43717.1 or KQC44384.1 | -
ribonucleotide reductase | ADP + TRX1 → dADP + H2O + TRX1 disulphide | nucleus | 1.17.4.1 | KQC42993.1 or KQC43272.1 or KQC43717.1 or KQC44384.1 | -
ribonucleotide reductase | CDP + TRX1 → dCDP + H2O + TRX1 disulphide | cytoplasm | 1.17.4.1 | KQC42993.1 or KQC43272.1 or KQC43717.1 or KQC44384.1 | -
ribonucleotide reductase | CDP + TRX1 → dCDP + H2O + TRX1 disulphide | nucleus | 1.17.4.1 | KQC42993.1 or KQC43272.1 or KQC43717.1 or KQC44384.1 | -
ribonucleotide reductase | GDP + TRX1 → dGDP + H2O + TRX1 disulphide | cytoplasm | 1.17.4.1 | KQC42993.1 or KQC43272.1 or KQC43717.1 or KQC44384.1 | -
ribonucleotide reductase | GDP + TRX1 → dGDP + H2O + TRX1 disulphide | nucleus | 1.17.4.1 | KQC42993.1 or KQC43272.1 or KQC43717.1 or KQC44384.1 | -
thioredoxin reductase (NADPH) | H+ + NADPH + TRX1 disulphide → NADP(+) + TRX1 | mitochondrion | 1.8.1.7, 1.8.1.9 | (KQC45205.1 and KQC43469.1) or KQC44645.1 or (KQC45205.1 and KQC40540.1) | -